One subsystem of Path2Models BMID000000142230, a genome-scale metabolic model of Sinorhizobium meliloti (strain BL225C): 15 reactions and 30 genes.
The model assigns no subsystems; reactions are grouped by the KEGG pathway of their KEGG reaction, so a group may be only a fragment of its pathway. Arrows are two-way because the pipeline did not curate directions.

1. (S)-3-Hydroxybutanoyl-CoA hydro-lyase, EC 4.2.1.-, 4.2.1.116, 4.2.1.17, 4.2.1.55
   H2O + crotonoyl-CoA(4-) ⇌ (S)-3-hydroxybutanoyl-CoA(4-)  (intracellular)
   Genes: SinmeB_0152 or SinmeB_3473 or SinmeB_4783
   KEGG R03026

2. (S)-3-Hydroxybutanoyl-CoA:NADP+ oxidoreductase, EC 1.1.1.157, 1.1.1.35
   H(+) + acetoacetyl-CoA(4-) + NADPH ⇌ (S)-3-hydroxybutanoyl-CoA(4-) + NADP(+)  (intracellular)
   Genes: SinmeB_2476 or SinmeB_0152
   KEGG R01976

3. 4-hydroxybenzoate,NADPH:oxygen oxidoreductase (3-hydroxylating), EC 1.14.13.2, 1.14.13.33
   H2O + 3,4-dihydroxybenzoate + NADP(+) ⇌ H(+) + 4-hydroxybenzoate + dioxygen + NADPH  (intracellular)
   Genes: SinmeB_4740
   KEGG R01298

4. 4-hydroxybenzoate,NADH:oxygen oxidoreductase (3-hydroxylating), EC 1.14.13.33
   H2O + 3,4-dihydroxybenzoate + NAD(+) ⇌ H(+) + NADH(2-) + 4-hydroxybenzoate + dioxygen  (intracellular)
   Genes: SinmeB_4740
   KEGG R01296

5. benzene,NADH:oxygene 1,2-oxidoreductase, EC 1.14.12.3
   H(+) + NADH(2-) + benzene + dioxygen ⇌ cis-1,2-dihydrobenzene-1,2-diol + NAD(+)  (intracellular)
   Genes: SinmeB_0404 or SinmeB_2356 or SinmeB_4105 or SinmeB_4106 or SinmeB_5873 or SinmeB_5874
   KEGG R03543

6. Protocatechuate:oxygen 3,4-oxidoreductase (decyclizing), EC 1.13.11.3
   2 H(+) + 3-carboxy-cis,cis-muconate(3-) ⇌ 3,4-dihydroxybenzoate + dioxygen  (intracellular)
   Genes: SinmeB_4746 or SinmeB_4747
   KEGG R01631

7. Acetyl-CoA:acetyl-CoA C-acetyltransferase, EC 2.3.1.16, 2.3.1.9
   CoA + acetoacetyl-CoA(4-) ⇌ 2 acetyl-CoA(4-)  (intracellular)
   Genes: SinmeB_0153 or SinmeB_0498 or SinmeB_1439 or SinmeB_3034 or SinmeB_6305
   KEGG R00238

8. 4-carboxy-4-hydroxy-2-oxoadipate oxaloacetate-lyase (pyruvate-forming), EC 4.1.3.17, 4.1.3.-
   pyruvate + oxaloacetate ⇌ 2-hydroxy-4-oxobutane-1,2,4-tricarboxylate  (intracellular)
   Genes: SinmeB_1514
   KEGG R00350

9. R04399, EC 4.2.1.-, 4.2.1.83
   (1E)-4-oxobut-1-ene-1,2,4-tricarboxylate + H2O ⇌ 2-hydroxy-4-oxobutane-1,2,4-tricarboxylate  (intracellular)
   Genes: SinmeB_1513
   KEGG R04399, R04478

10. 4-hydroxy-4-methyl-2-oxoglutarate pyruvate-lyase (pyruvate-forming), EC 4.1.3.17
   2 pyruvate ⇌ 4-hydroxy-4-methyl-2-oxoglutarate(2-)  (intracellular)
   Genes: SinmeB_1514
   KEGG R00008

11. 2-Carboxy-2,5-dihydro-5-oxofuran-2-acetate lyase (decyclizing), EC 5.5.1.2
   H(+) + 3-carboxy-cis,cis-muconate(3-) ⇌ 2-(carboxylatomethyl)-5-oxo-2,5-dihydro-2-furoate(2-)  (intracellular)
   Genes: SinmeB_4748
   KEGG R03307

12. 4-Carboxymuconolactone carboxy-lyase, EC 4.1.1.44
   H(+) + 2-(carboxylatomethyl)-5-oxo-2,5-dihydro-2-furoate(2-) ⇌ CO(2) + 5-oxo-4,5-dihydro-2-furylacetate  (intracellular)
   Genes: SinmeB_4745 or SinmeB_5685 or SinmeB_5712 or SinmeB_6535
   KEGG R03470

13. 4-carboxymethylbut-3-en-4-olide enol-lactonohydrolase, EC 3.1.1.24
   H2O + 5-oxo-4,5-dihydro-2-furylacetate ⇌ H(+) + 3-oxoadipate  (intracellular)
   Genes: SinmeB_4744
   KEGG R02991

14. R07839, EC 5.3.3.16
   (1E)-4-oxobut-1-ene-1,2,4-tricarboxylate ⇌ (1E)-4-oxobut-1-ene-1,2,4-tricarboxylate  (intracellular)
   Genes: SinmeB_1519
   KEGG R07839

15. R03966, EC 5.3.2.-, 5.3.2.6
   (3E)-2-oxohex-3-enedioate ⇌ (3E)-2-oxohex-3-enedioate  (intracellular)
   Genes: SinmeB_1782 or SinmeB_4460 or SinmeB_6139
   KEGG R03966

Subsystem: Benzoate degradation